Path2Models BMID000000140765: Fatty acid biosynthesis
Organism: Agrobacterium tumefaciens (strain C58 / ATCC 33970)
43 reactions and 25 genes.
The model assigns no subsystems; reactions are grouped by the KEGG pathway of their KEGG reaction, so a group may be only a fragment of its pathway. Arrows are two-way because the pipeline did not curate directions.

- H(+) + NADH(2-) + (2E)-Octadecenoyl-[acp] <-> Octadecanoyl-[acyl-carrier protein] + NAD(+) in the intracellular. R07765 (EC 1.3.1.93), encoded by fabI or fabI.
- H(+) + NADH(2-) + trans-Hexadec-2-enoyl-[acp] <-> NAD(+) + palmitoyl-[acyl-carrier protein] in the intracellular. Hexadecanoyl-[acyl-carrier protein]:malonyl-CoA C-acyltransferase(decarboxylating, oxoacyl- and enoyl-reducing) (EC 1.3.1.9, 2.3.1.86), encoded by fabI or fabI.
- CO(2) + 3-Oxostearoyl-[acp] + holo-[acyl-carrier protein] <-> carboxyacetyl-[acyl-carrier protein] + palmitoyl-[acyl-carrier protein] in the intracellular. R07762 (EC 2.3.1.179, 2.3.1.199, 2.3.1.41), encoded by fabF or ATU_RS07840 or ATU_RS07845 or fabF or fabB.
- H(+) + trans-Hexadec-2-enoyl-[acp] + NADPH <-> NADP(+) + palmitoyl-[acyl-carrier protein] in the intracellular. Hexadecanoyl-[acyl-carrier protein:malonyl-CoA C-acyltransferase(decarboxylating, oxoacyl- and enoyl-reducing and thioester-hydrolysing) (EC 1.3.1.10, 2.3.1.85), encoded by fabI or fabI.
- H(+) + 3-Oxostearoyl-[acp] + NADPH <-> 3-Hydroxyoctadecanoyl-[acp] + NADP(+) in the intracellular. R07763 (EC 1.1.1.100), encoded by ATU_RS04915 or fabG or ATU_RS16360 or ATU_RS17760 or ATU_RS21550 or ATU_RS22910 or ATU_RS24535 or fabG.
- H2O + (2E)-Octadecenoyl-[acp] <-> 3-Hydroxyoctadecanoyl-[acp] in the intracellular. R07764 (EC 4.2.1.134), encoded by fabZ or ATU_RS07850.
- H(+) + 3-oxopalmitoyl-[acyl-carrier protein] + NADPH <-> (3R)-3-Hydroxypalmitoyl-[acyl-carrier protein] + NADP(+) in the intracellular. (3R)-3-Hydroxypalmitoyl-[acyl-carrier-protein]:NADP+ oxidoreductase (EC 1.1.1.100, 2.3.1.85, 2.3.1.86), encoded by ATU_RS04915 or fabG or ATU_RS16360 or ATU_RS17760 or ATU_RS21550 or ATU_RS22910 or ATU_RS24535 or fabG.
- H2O + trans-Hexadec-2-enoyl-[acp] <-> (3R)-3-Hydroxypalmitoyl-[acyl-carrier protein] in the intracellular. (3R)-3-Hydroxypalmitoyl-[acyl-carrier-protein] hydro-lyase (EC 2.3.1.85, 2.3.1.86, 4.2.1.59, 4.2.1.61), encoded by fabA or fabZ or ATU_RS07850.
- H(+) + 3-Oxotetradecanoyl-[acp] + NADPH <-> (3R)-3-Hydroxytetradecanoyl-[acyl-carrier protein] + NADP(+) in the intracellular. (3R)-3-Hydroxytetradecanoyl-[acyl-carrier-protein]:NADP+ oxidoreductase (EC 1.1.1.100, 2.3.1.85, 2.3.1.86), encoded by ATU_RS04915 or fabG or ATU_RS16360 or ATU_RS17760 or ATU_RS21550 or ATU_RS22910 or ATU_RS24535 or fabG.
- H2O + trans-Tetradec-2-enoyl-[acp] <-> (3R)-3-Hydroxytetradecanoyl-[acyl-carrier protein] in the intracellular. (3R)-3-Hydroxypalmitoyl-[acyl-carrier-protein] hydro-lyase (EC 2.3.1.85, 2.3.1.86, 4.2.1.59, 4.2.1.61), encoded by fabA or fabZ or ATU_RS07850.
- H(+) + 3-Oxododecanoyl-[acp] + NADPH <-> (R)-3-Hydroxydodecanoyl-[acp] + NADP(+) in the intracellular. (3R)-3-Hydroxydodecanoyl-[acyl-carrier-protein]:NADP+ oxidoreductase (EC 1.1.1.100, 2.3.1.85, 2.3.1.86), encoded by ATU_RS04915 or fabG or ATU_RS16360 or ATU_RS17760 or ATU_RS21550 or ATU_RS22910 or ATU_RS24535 or fabG.
- H2O + trans-Dodec-2-enoyl-[acp] <-> (R)-3-Hydroxydodecanoyl-[acp] in the intracellular. (3R)-3-Hydroxybutanoyl-[acyl-carrier-protein] hydro-lyase (EC 2.3.1.85, 2.3.1.86, 4.2.1.58, 4.2.1.59, 4.2.1.60, 4.2.1.61), encoded by fabA or fabZ or ATU_RS07850.
- H(+) + 3-Oxodecanoyl-[acp] + NADPH <-> (3R)-3-Hydroxydecanoyl-[acyl-carrier protein] + NADP(+) in the intracellular. (3R)-3-Hydroxydecanoyl-[acyl-carrier-protein]:NADP+ oxidoreductase (EC 1.1.1.100, 2.3.1.85, 2.3.1.86), encoded by ATU_RS04915 or fabG or ATU_RS16360 or ATU_RS17760 or ATU_RS21550 or ATU_RS22910 or ATU_RS24535 or fabG.
- H2O + trans-Dec-2-enoyl-[acp] <-> (3R)-3-Hydroxydecanoyl-[acyl-carrier protein] in the intracellular. (3R)-3-Hydroxybutanoyl-[acyl-carrier-protein] hydro-lyase (EC 2.3.1.85, 2.3.1.86, 4.2.1.58, 4.2.1.59, 4.2.1.60, 4.2.1.61), encoded by fabA or fabZ or ATU_RS07850.
- H(+) + 3-Oxooctanoyl-[acp] + NADPH <-> (3R)-3-Hydroxyoctanoyl-[acyl-carrier protein] + NADP(+) in the intracellular. (3R)-3-Hydroxyoctanoyl-[acyl-carrier-protein]:NADP+ oxidoreductase (EC 1.1.1.100, 2.3.1.85, 2.3.1.86), encoded by ATU_RS04915 or fabG or ATU_RS16360 or ATU_RS17760 or ATU_RS21550 or ATU_RS22910 or ATU_RS24535 or fabG.
- H2O + trans-Oct-2-enoyl-[acp] <-> (3R)-3-Hydroxyoctanoyl-[acyl-carrier protein] in the intracellular. (3R)-3-Hydroxybutanoyl-[acyl-carrier-protein] hydro-lyase (EC 2.3.1.85, 2.3.1.86, 4.2.1.58, 4.2.1.59, 4.2.1.61), encoded by fabA or fabZ or ATU_RS07850.
- H(+) + 3-Oxohexanoyl-[acp] + NADPH <-> (R)-3-Hydroxyhexanoyl-[acp] + NADP(+) in the intracellular. (3R)-3-Hydroxyhexanoyl-[acyl-carrier-protein]:NADP+ oxidoreductase (EC 1.1.1.100, 2.3.1.85, 2.3.1.86), encoded by ATU_RS04915 or fabG or ATU_RS16360 or ATU_RS17760 or ATU_RS21550 or ATU_RS22910 or ATU_RS24535 or fabG.
- H2O + trans-Hex-2-enoyl-[acp] <-> (R)-3-Hydroxyhexanoyl-[acp] in the intracellular. (3R)-3-Hydroxybutanoyl-[acyl-carrier-protein] hydro-lyase (EC 2.3.1.85, 2.3.1.86, 4.2.1.58, 4.2.1.59), encoded by fabA or fabZ or ATU_RS07850.
- H(+) + acetoacetyl-[acyl-carrier protein] + NADPH <-> NADP(+) + (3R)-3-Hydroxybutanoyl-[acyl-carrier protein] in the intracellular. (3R)-3-Hydroxybutanoyl-[acyl-carrier protein]:NADP+ oxidoreductase (EC 1.1.1.100, 2.3.1.85, 2.3.1.86), encoded by ATU_RS04915 or fabG or ATU_RS16360 or ATU_RS17760 or ATU_RS21550 or ATU_RS22910 or ATU_RS24535 or fabG.
- H2O + But-2-enoyl-[acyl-carrier protein] <-> (3R)-3-Hydroxybutanoyl-[acyl-carrier protein] in the intracellular. (3R)-3-Hydroxybutanoyl-[acyl-carrier-protein] hydro-lyase (EC 4.2.1.58, 4.2.1.59), encoded by fabA or fabZ or ATU_RS07850.
- H(+) + trans-Tetradec-2-enoyl-[acp] + NADPH <-> NADP(+) + myristoyl-[acyl-carrier protein] in the intracellular. Tetradecanoyl-[acyl-carrier protein]:malonyl-CoA C-acyltransferase(decarboxylating, oxoacyl- and enoyl-reducing and thioester-hydrolysing) (EC 1.3.1.10, 2.3.1.85), encoded by fabI or fabI.
- CO(2) + 3-oxopalmitoyl-[acyl-carrier protein] + holo-[acyl-carrier protein] <-> carboxyacetyl-[acyl-carrier protein] + myristoyl-[acyl-carrier protein] in the intracellular. Tetradecanoyl-[acyl-carrier protein]:malonyl-[acyl-carrier-protein] C-acyltransferase (decarboxylating) (EC 2.3.1.179, 2.3.1.180, 2.3.1.41, 2.3.1.85, 2.3.1.86), encoded by fabF or ATU_RS07840 or ATU_RS07845 or fabF or fabB.
- acetyl-[acyl-carrier protein] + carboxyacetyl-[acyl-carrier protein] <-> acetoacetyl-[acyl-carrier protein] + CO(2) + holo-[acyl-carrier protein] in the intracellular. Acyl-[acyl-carrier-protein]:malonyl-[acyl-carrier-protein] C-acyltransferase (decarboxylating) (EC 2.3.1.179, 2.3.1.180, 2.3.1.41, 2.3.1.85, 2.3.1.86), encoded by ATU_RS05820 or ATU_RS18675 or fabB or fabF or ATU_RS07840 or ATU_RS07845 or fabF.
- CoA + acetyl-[acyl-carrier protein] <-> acetyl-CoA(4-) + holo-[acyl-carrier protein] in the intracellular. acetyl-CoA:[acyl-carrier-protein] S-acetyltransferase (EC 2.3.1.179, 2.3.1.180, 2.3.1.38, 2.3.1.41, 2.3.1.85, 2.3.1.86), encoded by ATU_RS05820 or ATU_RS18675.
- CO(2) + 3-Oxotetradecanoyl-[acp] + holo-[acyl-carrier protein] <-> carboxyacetyl-[acyl-carrier protein] + a dodecanoyl-[acp] in the intracellular. dodecanoyl-[acyl-carrier-protein]:malonyl-[acyl-carrier-protein] C-acyltransferase (decarboxylating) (EC 2.3.1.179, 2.3.1.180, 2.3.1.41, 2.3.1.85, 2.3.1.86), encoded by fabF or ATU_RS07840 or ATU_RS07845 or fabF or fabB.
- H(+) + NADH(2-) + trans-Dodec-2-enoyl-[acp] <-> a dodecanoyl-[acp] + NAD(+) in the intracellular. Dodecanoyl-[acyl-carrier protein]:malonyl-CoA C-acyltransferase(decarboxylating, oxoacyl- and enoyl-reducing) (EC 1.3.1.9, 2.3.1.86), encoded by fabI or fabI.
- H(+) + trans-Dodec-2-enoyl-[acp] + NADPH <-> NADP(+) + a dodecanoyl-[acp] in the intracellular. Dodecanoyl-[acyl-carrier protein]: malonyl-CoA C-acyltransferase(decarboxylating, oxoacyl- and enoyl-reducing and thioester-hydrolysing) (EC 1.3.1.10, 2.3.1.85), encoded by fabI or fabI.
- H(+) + trans-Dec-2-enoyl-[acp] + NADPH <-> decanoyl-[acyl-carrier protein] + NADP(+) in the intracellular. Decanoyl-[acyl-carrier protein]:malonyl-CoA C-acyltransferase(decarboxylating, oxoacyl- and enoyl-reducing and thioester-hydrolysing) (EC 1.3.1.10, 2.3.1.85), encoded by fabI or fabI.
- CO(2) + 3-Oxododecanoyl-[acp] + holo-[acyl-carrier protein] <-> decanoyl-[acyl-carrier protein] + carboxyacetyl-[acyl-carrier protein] in the intracellular. Decanoyl-[acyl-carrier protein]:malonyl-[acyl-carrier-protein] C-acyltransferase (decarboxylating) (EC 2.3.1.179, 2.3.1.180, 2.3.1.41, 2.3.1.85, 2.3.1.86), encoded by fabF or ATU_RS07840 or ATU_RS07845 or fabF or fabB.
- H(+) + NADH(2-) + trans-Dec-2-enoyl-[acp] <-> decanoyl-[acyl-carrier protein] + NAD(+) in the intracellular. Decanoyl-[acyl-carrier protein]:malonyl-CoA C-acyltransferase(decarboxylating, oxoacyl- and enoyl-reducing) (EC 1.3.1.9, 2.3.1.86), encoded by fabI or fabI.
- H(+) + NADH(2-) + trans-Tetradec-2-enoyl-[acp] <-> myristoyl-[acyl-carrier protein] + NAD(+) in the intracellular. Tetradecanoyl-[acyl-carrier protein]:malonyl-CoA C-acyltransferase(decarboxylating, oxoacyl- and enoyl-reducing) (EC 1.3.1.9, 2.3.1.86), encoded by fabI or fabI.
- H(+) + NADH(2-) + trans-Oct-2-enoyl-[acp] <-> NAD(+) + octanoyl-[acyl-carrier protein] in the intracellular. Octanoyl-[acyl-carrier protein]:malonyl-CoA C-acyltransferase(decarboxylating, oxoacyl- and enoyl-reducing) (EC 1.3.1.9, 2.3.1.86), encoded by fabI or fabI.
- H(+) + NADH(2-) + trans-Hex-2-enoyl-[acp] <-> Hexanoyl-[acp] + NAD(+) in the intracellular. Hexanoyl-[acyl-carrier protein]:malonyl-CoA C-acyltransferase(decarboxylating, oxoacyl- and enoyl-reducing) (EC 1.3.1.9, 2.3.1.86), encoded by fabI or fabI.
- CO(2) + 3-Oxooctanoyl-[acp] + holo-[acyl-carrier protein] <-> carboxyacetyl-[acyl-carrier protein] + Hexanoyl-[acp] in the intracellular. hexanoyl-[acyl-carrier protein]:malonyl-[acyl-carrier-protein] C-acyltransferase (decarboxylating) (EC 2.3.1.179, 2.3.1.180, 2.3.1.41, 2.3.1.85, 2.3.1.86), encoded by fabF or ATU_RS07840 or ATU_RS07845 or fabF or fabB.
- H(+) + trans-Hex-2-enoyl-[acp] + NADPH <-> Hexanoyl-[acp] + NADP(+) in the intracellular. Hexanoyl-[acyl-carrier protein]:oxoacyl- and enoyl-reducing and thioester-hydrolysing) (EC 1.3.1.10, 2.3.1.85), encoded by fabI or fabI.
- H(+) + trans-Oct-2-enoyl-[acp] + NADPH <-> NADP(+) + octanoyl-[acyl-carrier protein] in the intracellular. Octanoyl-[acyl-carrier protein]:malonyl-CoA C-acyltransferase(decarboxylating, oxoacyl- and enoyl-reducing and thioester-hydrolysing) (EC 1.3.1.10, 2.3.1.85), encoded by fabI or fabI.
- H(+) + But-2-enoyl-[acyl-carrier protein] + NADPH <-> Butyryl-[acp] + NADP(+) in the intracellular. Butyryl-[acyl-carrier protein]:malonyl-CoA C-acyltransferase(decarboxylating, oxoacyl- and enoyl-reducing and thioester-hydrolysing) (EC 1.3.1.10), encoded by fabI or fabI.
- CO(2) + 3-Oxohexanoyl-[acp] + holo-[acyl-carrier protein] <-> carboxyacetyl-[acyl-carrier protein] + Butyryl-[acp] in the intracellular. butyryl-[acyl-carrier protein]:malonyl-[acyl-carrier-protein] C-acyltransferase (decarboxylating) (EC 2.3.1.179, 2.3.1.180, 2.3.1.41, 2.3.1.85, 2.3.1.86), encoded by fabF or ATU_RS07840 or ATU_RS07845 or fabF or fabB.
- H(+) + NADH(2-) + But-2-enoyl-[acyl-carrier protein] <-> Butyryl-[acp] + NAD(+) in the intracellular. Butyryl-[acyl-carrier protein]:malonyl-CoA C-acyltransferase(decarboxylating, oxoacyl- and enoyl-reducing) (EC 1.3.1.9, 2.3.1.86), encoded by fabI or fabI.
- CO(2) + 3-Oxodecanoyl-[acp] + holo-[acyl-carrier protein] <-> carboxyacetyl-[acyl-carrier protein] + octanoyl-[acyl-carrier protein] in the intracellular. Octanoyl-[acyl-carrier protein]:malonyl-[acyl-carrier-protein] C-acyltransferase (decarboxylating) (EC 2.3.1.179, 2.3.1.180, 2.3.1.41, 2.3.1.85, 2.3.1.86), encoded by fabF or ATU_RS07840 or ATU_RS07845 or fabF or fabB.
- CoA + carboxyacetyl-[acyl-carrier protein] <-> malonyl-CoA(5-) + holo-[acyl-carrier protein] in the intracellular. Malonyl-CoA:[acyl-carrier-protein] S-malonyltransferase (EC 2.3.1.0, 2.3.1.39, 2.3.1.85, 2.3.1.86), encoded by fabD.
- H(+) + malonyl-CoA(5-) + ADP + phosphate <-> acetyl-CoA(4-) + ATP + bicarbonate in the intracellular. Acetyl-CoA:carbon-dioxide ligase (ADP-forming) (EC 6.4.1.2), encoded by accD or accC or accB or ATU_RS16855 or ATU_RS19990 or accC or ATU_RS18235.
- diphosphate(3-) + AMP + palmitoyl-CoA <-> palmitate + CoA + ATP in the intracellular. Palmitate:CoA ligase (AMP-forming) (EC 6.2.1.12, 6.2.1.3), encoded by ATU_RS01950.